Cardiolipin Biosynthesis CL(i-12:0/i-24:0/i-18:0/a-13:0) (SMP0054831, PW055739)

Organism: Homo sapiens
Category: Disease

Summary:
Cardiolipin (CL) is an important component of the inner mitochondrial membrane where it constitutes about 20% of the total lipid composition. It is essential for the optimal function of numerous enzymes that are involved in mitochondrial energy metabolism. (Wikipedia) Cardiolipin biosynthesis occurs mainly in the mitochondria, but there also exists an alternative synthesis route for CDP-diacylglycerol that takes place in the endoplasmic reticulum. This second route may supplement this pathway. All membrane-localized enzymes are coloured dark green in the image. First, dihydroxyacetone phosphate (or glycerone phosphate) from glycolysis is used by the cytosolic enzyme glycerol-3-phosphate dehydrogenase [NAD(+)] to synthesize sn-glycerol 3-phosphate. Second, the mitochondrial outer membrane enzyme glycerol-3-phosphate acyltransferase esterifies an acyl-group to the sn-1 position of sn-glycerol 3-phosphate to form 1-acyl-sn-glycerol 3-phosphate (lysophosphatidic acid or LPA). Third, the enzyme 1-acyl-sn-glycerol-3-phosphate acyltransferase converts LPA into phosphatidic acid (PA or 1,2-diacyl-sn-glycerol 3-phosphate) by esterifying an acyl-group to the sn-2 position of the glycerol backbone. PA is then transferred to the inner mitochondrial membrane to continue cardiolipin synthesis. Fourth, magnesium-dependent phosphatidate cytidylyltransferase catalyzes the conversion of PA into CDP-diacylglycerol. Fifth, CDP-diacylglycerol--glycerol-3-phosphate 3-phosphatidyltransferase synthesizes phosphatidylglycerophosphate (PGP). Sixth, phosphatidylglycerophosphatase and protein-tyrosine phosphatase dephosphorylates PGP to form phosphatidylglycerol (PG). Last, cardiolipin synthase catalyzes the synthesis of cardiolipin by transferring a phosphatidyl group from a second CDP-diacylglycerol to PG. It requires a divalent metal cation cofactor. Newly synthesized cardiolipins undergo remodeling, a process carried out by the enzyme tafazzin. A mutated tafazzin gene disrupts this post-synthetic remodeling and causes Barth syndrome (BTHS), an X-linked human disease (PMID: 16973164). BTHS patients seem to lack acyl specificity and consequently, many potential cardiolipin species can exist (PMID: 16226238).

Proteins:
Phosphatidate cytidylyltransferase 2 (CDS2, O95674); Cardiolipin synthase (CRLS1, Q9UJA2); CDP-diacylglycerol--glycerol-3-phosphate 3-phosphatidyltransferase, mitochondrial (PGS1, Q32NB8); Glycerol-3-phosphate acyltransferase 1, mitochondrial (GPAM, Q9HCL2); Glycerol-3-phosphate dehydrogenase [NAD(+)], cytoplasmic (GPD1, P21695); Phosphatidylglycerophosphatase and protein-tyrosine phosphatase 1 (PTPMT1, Q8WUK0); 1-acyl-sn-glycerol-3-phosphate acyltransferase epsilon (AGPAT5, Q9NUQ2)

Metabolites:
CDP-DG(i-12:0/i-24:0); CDP-DG(i-18:0/a-13:0); CL(i-12:0/i-24:0/i-18:0/a-13:0); Coenzyme A; Cytidine monophosphate; Cytidine triphosphate; Dihydroxyacetone phosphate; Glycerol 3-phosphate; Hydrogen Ion; Isododecanoyl-CoA; Isotetracosanoyl-CoA; LPA(i-12:0/0:0); NAD; NADH; PA(i-12:0/i-24:0); PG(i-12:0/i-24:0); PGP(i-12:0/i-24:0); Phosphate; Pyrophosphate; Water

Reactions and transport:
1. NADH + Dihydroxyacetone phosphate + Hydrogen Ion => NAD + Glycerol 3-phosphate; catalysed by Glycerol-3-phosphate dehydrogenase [NAD(+)], cytoplasmic (GPD1)
2. Isododecanoyl-CoA + Glycerol 3-phosphate => Coenzyme A + LPA(i-12:0/0:0); catalysed by Glycerol-3-phosphate acyltransferase 1, mitochondrial (GPAM)
3. LPA(i-12:0/0:0) + Isotetracosanoyl-CoA => Coenzyme A + PA(i-12:0/i-24:0); catalysed by 1-acyl-sn-glycerol-3-phosphate acyltransferase epsilon (AGPAT5)
4. PA(i-12:0/i-24:0) + Cytidine triphosphate => CDP-DG(i-12:0/i-24:0) + Pyrophosphate; catalysed by Phosphatidate cytidylyltransferase 2 (CDS2); EC 2.7.7.41
5. CDP-DG(i-12:0/i-24:0) + Glycerol 3-phosphate => Cytidine monophosphate + PGP(i-12:0/i-24:0); catalysed by CDP-diacylglycerol--glycerol-3-phosphate 3-phosphatidyltransferase, mitochondrial (PGS1); EC 2.7.8.5
6. Water + PGP(i-12:0/i-24:0) => PG(i-12:0/i-24:0) + Phosphate; catalysed by Phosphatidylglycerophosphatase and protein-tyrosine phosphatase 1 (PTPMT1)
7. PG(i-12:0/i-24:0) + CDP-DG(i-18:0/a-13:0) => Cytidine monophosphate + CL(i-12:0/i-24:0/i-18:0/a-13:0); catalysed by Cardiolipin synthase (CRLS1)

Linked pathways:
Glycolysis via Dihydroxyacetone phosphate

References:
PMID 16678169, PMID 21173190, PMID 22409430, PMID 18238778, PMID 16460752, PMID 24549054, PMID 7772607, PMID 14702039, PMID 17974005